Benzoate degradation - Brucella melitensis NI
KEGG pathway bmw00362
Organism: Brucella melitensis NI (Prokaryotes > Bacteria > Alphaproteobacteria > Brucella)
The steps and any description are KEGG's general ones. This genome's genes are matched to them by orthology.
Class: Metabolism > Xenobiotics biodegradation and metabolism

Reactions
2-Oxo-2,3-dihydrofuran-5-acetate => 3-Oxoadipate. 2-Oxo-2,3-dihydrofuran-5-acetate + H2O <=> 3-Oxoadipate (R02991, EC 3.1.1.24). Catalysed by 3-oxoadipate enol-lactonase: BMNI_II0597.
Cyclohexane-1-carboxylate => trans-4-Hydroxycyclohexanecarboxylate. Cyclohexane-1-carboxylate + 2 Reduced ferredoxin + Oxygen + 2 H+ <=> trans-4-Hydroxycyclohexanecarboxylate + 2 Oxidized ferredoxin + H2O (R13327, EC 1.14.15.40). Catalysed by 3-phenylpropionate/trans-cinnamate dioxygenase ferredoxin reductase component: BMNI_II0678; ferredoxin, 2Fe-2S: BMNI_I1000.
Catechol => 2-Hydroxymuconate semialdehyde. Catechol + Oxygen <=> 2-Hydroxymuconate semialdehyde (R00816, EC 1.13.11.2). Catalysed by catechol 2,3-dioxygenase: BMNI_I0834.
3-Oxoadipate => 3-Oxoadipyl-CoA. Succinyl-CoA + 3-Oxoadipate <=> Succinate + 3-Oxoadipyl-CoA (R02990, EC 2.8.3.6). Catalysed by 3-oxoadipate CoA-transferase, alpha subunit: BMNI_II0592; 3-oxoadipate CoA-transferase, beta subunit: BMNI_II0591.
3,4-Dihydroxybenzoate => 3-Carboxy-cis,cis-muconate. 3,4-Dihydroxybenzoate + Oxygen <=> 3-Carboxy-cis,cis-muconate (R01631, EC 1.13.11.3). Catalysed by protocatechuate 3,4-dioxygenase, alpha subunit: BMNI_II0600; protocatechuate 3,4-dioxygenase, beta subunit: BMNI_II0599.
3-Carboxy-cis,cis-muconate => 2-Carboxy-2,5-dihydro-5-oxofuran-2-acetate. 2-Carboxy-2,5-dihydro-5-oxofuran-2-acetate <=> 3-Carboxy-cis,cis-muconate (R03307, EC 5.5.1.2). Catalysed by 3-carboxy-cis,cis-muconate cycloisomerase: BMNI_II0601.
2-Carboxy-2,5-dihydro-5-oxofuran-2-acetate <=> 2-Oxo-2,3-dihydrofuran-5-acetate. 2-Carboxy-2,5-dihydro-5-oxofuran-2-acetate <=> 2-Oxo-2,3-dihydrofuran-5-acetate + CO2 (R03470, EC 4.1.1.44). Catalysed by 4-carboxymuconolactone decarboxylase: BMNI_II0598.
4-Hydroxybenzoate <=> 3,4-Dihydroxybenzoate. 4-Hydroxybenzoate + Oxygen + NADPH + H+ <=> 3,4-Dihydroxybenzoate + NADP+ + H2O (R01298, EC 1.14.13.2). Catalysed by p-hydroxybenzoate 3-monooxygenase: BMNI_II0595.
3-Hydroxypimeloyl-CoA => 3-Oxopimeloyl-CoA. 3-Hydroxypimeloyl-CoA + NAD+ <=> 3-Oxopimeloyl-CoA + NADH + H+ (R05305, EC 1.1.1.35). Catalysed by 3-hydroxyacyl-CoA dehydrogenase / enoyl-CoA hydratase / 3-hydroxybutyryl-CoA epimerase: BMNI_II0740.
Glutaryl-CoA => Crotonoyl-CoA. Glutaryl-CoA + Electron-transferring flavoprotein <=> Crotonoyl-CoA + Reduced electron-transferring flavoprotein + CO2 (R02488, EC 1.3.8.6). Catalysed by glutaryl-CoA dehydrogenase: BMNI_I1059.
Crotonoyl-CoA => (S)-3-Hydroxybutanoyl-CoA. (S)-3-Hydroxybutanoyl-CoA <=> Crotonoyl-CoA + H2O (R03026, EC 4.2.1.17). Catalysed by enoyl-CoA hydratase: BMNI_I2081, BMNI_II0213, BMNI_II1028; 3-hydroxyacyl-CoA dehydrogenase / enoyl-CoA hydratase / 3-hydroxybutyryl-CoA epimerase: BMNI_II0740.
(S)-3-Hydroxybutanoyl-CoA => Acetoacetyl-CoA. (S)-3-Hydroxybutanoyl-CoA + NADP+ <=> Acetoacetyl-CoA + NADPH + H+ (R01976, EC 1.1.1.157). Catalysed by 3-hydroxybutyryl-CoA dehydrogenase: BMNI_II1027, BMNI_I1873, BMNI_II0214.
Acetoacetyl-CoA => Acetyl-CoA. 2 Acetyl-CoA <=> CoA + Acetoacetyl-CoA (R00238, EC 2.3.1.9). Catalysed by acetyl-CoA C-acetyltransferase: BMNI_II0741, BMNI_II0416, BMNI_I1696.
3-Sulfocatechol => 2-Hydroxymuconate. 3-Sulfocatechol + Oxygen + H2O <=> 2-Hydroxymuconate + Sulfite (R07795, EC 1.13.11.2). Catalysed by catechol 2,3-dioxygenase: BMNI_I0834.

Compounds on the reference map, across all species
Pyruvate; Acetyl-CoA; Oxaloacetate; Acetaldehyde; Catechol; Succinyl-CoA; Phenol; 4-Hydroxybenzoate; Benzoate; 2,3-Dihydroxybenzoate; 3,4-Dihydroxybenzoate; Acetoacetyl-CoA; Benzoyl-CoA; Glutaryl-CoA; Hydroquinone; 3-Hydroxybenzoate; 2-Hydroxy-2,4-pentadienoate; 2,5-Dihydroxybenzoate; 2-Hydroxymuconate semialdehyde; 3-Oxoadipate; Crotonoyl-CoA; Pimeloyl-CoA; (S)-3-Hydroxybutanoyl-CoA; 3-Carboxy-cis,cis-muconate; 2-Carboxy-2,5-dihydro-5-oxofuran-2-acetate; Benzene; Resorcinol; 2-Maleylacetate; 3-Oxoadipyl-CoA; Glutaconyl-1-CoA; cis,cis-Muconate; 2-Hydroxymuconate; 4-Methoxybenzoate; Benzene-1,2,4-triol; 4-Hydroxybenzoyl-CoA; gamma-Oxalocrotonate; 2-Oxo-2,3-dihydrofuran-5-acetate; 4-Hydroxy-2-oxopentanoate; 2-Pyrone-4,6-dicarboxylate; 3-Hydroxy-cis,cis-muconate; cis-1,2-Dihydrobenzene-1,2-diol; 4-Carboxy-4-hydroxy-2-oxoadipate; (1E,3E)-4-Hydroxybuta-1,3-diene-1,2,4-tricarboxylate; (1E)-4-Oxobut-1-ene-1,2,4-tricarboxylate; 3-Carboxy-2-hydroxymuconate semialdehyde; 4-Carboxy-2-hydroxymuconate semialdehyde; 3-Carboxy-2,5-dihydro-5-oxofuran-2-acetate; 2-Hydroxy-2-hydropyrone-4,6-dicarboxylate; Parapyruvate; 4-Methylene-2-oxoglutarate; (1R,6S)-1,6-Dihydroxycyclohexa-2,4-diene-1-carboxylate; Cyclohexa-1,5-diene-1-carbonyl-CoA; 2-Aminobenzenesulfonate; 3-Sulfocatechol; 3-Hydroxypimeloyl-CoA; 3-Oxopimeloyl-CoA; 6-Carboxyhex-2-enoyl-CoA; 6-Hydroxycyclohex-1-ene-1-carbonyl-CoA; Cyclohexa-2,5-diene-1-carbonyl-CoA; Cyclohexa-1,4-diene-1-carbonyl-CoA; Cyclohex-1-ene-1-carbonyl-CoA; 2-Hydroxycyclohexane-1-carbonyl-CoA; 2-Oxocyclohexane-1-carbonyl-CoA; 6-Oxocyclohex-1-ene-1-carbonyl-CoA; Cyclohexane-1-carboxylate; Cyclohexane-1-carbonyl-CoA; 5-Carboxy-2-pentenoyl-CoA; (S)-5-Oxo-2,5-dihydrofuran-2-acetate; 3,4-Didehydroadipyl-CoA; 3,4-Didehydroadipyl-CoA semialdehyde; 2,3-Epoxy-2,3-dihydrobenzoyl-CoA; 2,6-Dihydroxybenzoate

Related pathways
Glycolysis / Gluconeogenesis; Citrate cycle (TCA cycle); Tyrosine metabolism; Phenylalanine metabolism; Chlorocyclohexane and chlorobenzene degradation; Aminobenzoate degradation; Folate biosynthesis
